One subsystem of Gut microbiome atlas model msp_0098, a genome-scale metabolic model of Parabacteroides gordonii (metagenomic species pangenome msp_0098): 6 reactions.
The model file names no subsystems; reactions are grouped by the subsystem or pathway that their identifiers have in BiGG, VMH, KEGG or MetaCyc, so a group may be only a fragment of its pathway.

1. N-Formylanthranilate amidohydrolase, EC 3.5.1.9
   H2O + Formylanthranilate <=> Formate + H+ + Anthranilate  (cytosol)

2. N-Formyl-L-kynurenine amidohydrolase, EC 3.5.1.9
   H2O + N-Formylkynurenine <=> Formate + H+ + L-Kynurenine  (cytosol)

3. Aryl-formylamine amidohydrolase, EC 3.5.1.9
   H2O + 5-Hydroxy-N-formylkynurenine <=> Formate + H+ + 5-Hydroxykynurenine  (cytosol)

4. S-Adenosyl-L-homocysteine:N-acetylserotonin O-methyltransferase, EC 2.1.1.4
   S-Adenosyl-L-methionine + N-Acetylserotonin => S-Adenosyl-homocysteine + H+ + Melatonin  (cytosol)

5. S-Adenosyl-L-methionine:N-acetylserotonin O-methyltransferase, EC 2.1.1.4
   S-Adenosyl-L-methionine + 5-Hydroxyindoleacetate => S-Adenosyl-homocysteine + H+ + 5-Methoxyindoleacetate  (cytosol)

6. Hydorogen-peroxide:hydrogen-peroxide oxidoreductase, EC 1.11.1.6
   4 O2 + 2 3-Hydroxyanthranilate => 2 H2O2 + 2 O2- + Cinnavalininate  (cytosol)

Subsystem: Tryptophan metabolism